Flavonoid, isoflavonoid, and polyphenol metabolism in Bacteroides fragilis CL03T12C07
Subsystem of AGORA2 Bacteroides fragilis CL03T12C07, a genome-scale metabolic model of Bacteroides fragilis CL03T12C07, version 2.01. It holds 12 reactions and 11 genes.

- S-Adenosyl-L-methionine + zymosterol <=> S-Adenosyl-L-homocysteine + Fecosterol + H+ in the cytosol. S-Adenosyl-L-methionine:zymosterol C-methyltransferase, encoded by WP_005790640.1 or HMPREF1067_RS09230.
- S-Adenosyl-L-methionine + Cycloartenol <=> 24-Methylenecycloartanol + S-Adenosyl-L-homocysteine + H+ in the cytosol. S-Adenosyl-L-methionine: Cycloartenol Methyltransferase, encoded by HMPREF1067_RS09230 or WP_005790640.1.
- 16-Methoxy-2,3-dihydro-3-hydroxytabersonine + S-Adenosyl-L-methionine <=> S-Adenosyl-L-homocysteine + Deacetoxyvindoline + H+ in the cytosol. S-adenosyl-L-methionine:16-methoxy-2,3-dihydro-3-hydroxytabersonine N-methyltransferase, encoded by WP_005787461.1 or HMPREF1067_RS05890.
- 4-Methylumbelliferyl acetate + H2O <=> Acetate + H+ + Hymecromone in the cytosol. 4-Methylumbelliferyl-acetate acylhydrolase, encoded by HMPREF1067_RS02285.
- NAD+ + (R)-Mandelate <=> Benzoylformate + H+ + NADH in the cytosol. (R)-mandelate:NAD+ 2-oxidoreductase, encoded by HMPREF1067_RS16610 or WP_005784257.1.
- H2O + NAD+ + (R)-(+)-Citronellal <=> Citronellate + 2 H+ + NADH in the cytosol. (R)-(+)-Citronellal:NAD+ Oxidoreductase, encoded by WP_005784257.1 or HMPREF1067_RS16610.
- H2O + NAD+ + (S)-3,7-Dimethyloct-6-enal <=> Citronellate + 2 H+ + NADH in the cytosol. (S)-(-)-Citronellal:NAD+ Oxidoreductase, encoded by HMPREF1067_RS16610 or WP_005784257.1.
- NADP+ + Thiomorpholine 3-carboxylate <=> 3,4-Dehydrothiomorpholine-3-carboxylate + H+ + NADPH in the cytosol. thiomorpholine-3-carboxylate:NADP+ 5,6-oxidoreductase, encoded by WP_005789736.1.
- NAD+ + Thiomorpholine 3-carboxylate <=> 3,4-Dehydrothiomorpholine-3-carboxylate + H+ + NADH in the cytosol. thiomorpholine-3-carboxylate:NAD+ 5,6-oxidoreductase, encoded by WP_005789736.1.
- Gibberellin 3 + UDPglucose <=> Gibberellin 2-O-beta-D-glucoside + H+ + UDP in the cytosol. UDPglucose:gibberellin 2-O-beta-D-glucosyltransferase, encoded by HMPREF1067_RS11515.
- Violaxanthin <=> Neoxanthin in the cytosol. violaxanthin-neoxanthin isomerase (epoxide-opening), encoded by HMPREF1067_RS12155 or HMPREF1067_RS21660.
- 9-cis-Neoxanthin <=> 9-cis-Violaxanthin in the cytosol. violaxanthin-neoxanthin isomerase (epoxide-opening), encoded by HMPREF1067_RS12155 or HMPREF1067_RS21660.

Genes: WP_005790640.1, HMPREF1067_RS09230, HMPREF1067_RS02285, WP_005787461.1, HMPREF1067_RS05890, HMPREF1067_RS16610, WP_005784257.1, WP_005789736.1, HMPREF1067_RS11515, HMPREF1067_RS12155, HMPREF1067_RS21660